Genome-scale model of Yarrowia lipolytica W29 (yhong075-sketch/iyali26_gem): Histidine metabolism
Organism: Yarrowia lipolytica
10 reactions and 8 genes.

- ATP + PRPP => diphosphate + 5-phosphoribosyl-ATP + H+_p+1 in the cytoplasm. ATP phosphoribosyltransferase (EC 2.4.2.17), encoded by COBRAProtein191 [YALI1C06626g]. MetaNetX MNXR153056.
- H2O + L-histidinol phosphate + H+_p+1 => phosphate + L-histidinol in the cytoplasm. histidinol-phosphatase (EC 3.1.3.15), encoded by YALI1_E05963g [YALI1E05963g]. Rhea 14465, 14466; KEGG R03013; MetaNetX MNXR100642.
- H2O + 2 NAD + L-histidinol => 2 NADH + L-histidine + H+_p+1 in the cytoplasm. histidinol dehydrogenase (EC 1.1.1.23), encoded by COBRAProtein416 [YALI1A15879g]. Rhea 20641, 20642; KEGG R01158; MetaNetX MNXR100587.
- L-glutamate + 3-(imidazol-4-yl)-2-oxopropyl dihydrogen phosphate + 2 H+_p+1 => 2-oxoglutarate + L-histidinol phosphate in the cytoplasm. histidinol-phosphate transaminase (EC 2.6.1.9), encoded by COBRAProtein418 [YALI1E01793g]. Rhea 23744, 23745; KEGG R03243; MetaNetX MNXR95852.
- 5-[(5-phospho-1-deoxy-D-ribulos-1-ylamino)methylideneamino]-1-(5-phospho-D-ribosyl)imidazole-4-carboxamide + L-glutamine + 2 H+_p+1 => L-glutamate + AICAR + D-erythro-1-(imidazol-4-yl)glycerol 3-phosphate in the cytoplasm. Imidazole-glycerol-3-phosphate synthase (EC 2.4.2.-, 3.5.1.2), encoded by YALI1_C09467g [YALI1C09467g]. Rhea 24793, 24794; KEGG R04558; MetaNetX MNXR188249.
- D-erythro-1-(imidazol-4-yl)glycerol 3-phosphate => H2O + 3-(imidazol-4-yl)-2-oxopropyl dihydrogen phosphate + 2 H+_p+1 in the cytoplasm. imidazoleglycerol-phosphate dehydratase (EC 4.2.1.19), encoded by YALI1_E40305g [YALI1E40305g]. Rhea 11040, 11041; KEGG R03457; MetaNetX MNXR100813.
- H2O + 5-phosphoribosyl-ATP + 6 H+_p+1 => diphosphate + 1-(5-phosphoribosyl)-5'-AMP in the cytoplasm. phosphoribosyl-ATP pyrophosphatase (EC 3.6.1.31), encoded by COBRAProtein416 [YALI1A15879g]. MetaNetX MNXR146120.
- H2O + 1-(5-phosphoribosyl)-5'-AMP => 1-(5-phospho-D-ribosyl)-5-[(5-phospho-D-ribosylamino)methylideneamino]imidazole-4-carboxamide + 4 H+_p+1 in the cytoplasm. phosphoribosyl-AMP cyclohydrolase (EC 3.5.4.19), encoded by COBRAProtein416 [YALI1A15879g]. MetaNetX MNXR146118.
- 1-(5-phospho-D-ribosyl)-5-[(5-phospho-D-ribosylamino)methylideneamino]imidazole-4-carboxamide => 5-[(5-phospho-1-deoxy-D-ribulos-1-ylamino)methylideneamino]-1-(5-phospho-D-ribosyl)imidazole-4-carboxamide in the cytoplasm. 1-(5-phosphoribosyl)-5-[(5-phosphoribosylamino)methylideneamino)imidazole-4-carboxamide isomerase (EC 5.3.1.16), encoded by COBRAProtein7 [YALI1F07827g]. MetaNetX MNXR103169.
- S-adenosyl-L-methionine + L-histidine => S-adenosyl-L-homocysteine + N(pros)-methyl-L-histidine + H+_p+1 in the cytoplasm. hnRNP arginine N-methyltransferase (EC 2.1.1.-), encoded by YALI1_E21983g [YALI1E21983g]. MetaNetX MNXR152124.

Genes: COBRAProtein7, COBRAProtein191, COBRAProtein416, YALI1_E05963g, COBRAProtein418, YALI1_E21983g, YALI1_C09467g, YALI1_E40305g